AGORA 1.03 Porphyromonas gingivalis W83: Nucleotide interconversion
Organism: Porphyromonas gingivalis W83
58 reactions and 19 genes.

1. 2,3-Cyclic UMP 3-nucleotidohydrolase (23PDE2)
   2,3-cyclic UMP(1-) + H2O -> 3-UMP(2-) + H+  (cytosol)
   Genes: 242619.13.peg.393

2. 2,3-Cyclic CMP 3-nucleotidohydrolase (23PDE4)
   2,3-Cyclic CMP + H2O -> 3-cmp + H+  (cytosol)
   Genes: 242619.13.peg.393

3. 2,3-Cyclic AMP 3-nucleotidohydrolase (23PDE7)
   2,3-Cyclic AMP + H2O -> 3-AMP(2-) + H+  (cytosol)
   Genes: 242619.13.peg.393

4. 2,3-Cyclic GMP 3-nucleotidohydrolase (23PDE9)
   2,3-Cyclic GMP + H2O -> 3-GMP + H+  (cytosol)
   Genes: 242619.13.peg.393

5. Adenylate Kinase (ADK1), EC 2.7.4.3
   AMP + ATP <-> 2 ADP  (cytosol)
   Genes: 242619.13.peg.773

6. adenylate kinase (Inorganic triphosphate) (ADK2), EC 2.7.4.3
   AMP + triphosphate(5-) <-> ADP + Diphosphate  (cytosol)
   Genes: 242619.13.peg.773

7. Adentylate Kinase (GTP) (ADK3), EC 2.7.4.10, 2.7.4.4
   AMP + GTP <-> ADP + GDP  (cytosol)
   Genes: 242619.13.peg.773

8. Adenylosuccinate Synthase (ADSS), EC 6.3.4.4
   L-aspartate(1-) + GTP + IMP -> N6-(1,2-Dicarboxyethyl)-AMP + GDP + 2 H+ + phosphate  (cytosol)
   Genes: 242619.13.peg.452

9. AMP nucleosidase (AMPN), EC 3.2.2.4
   AMP + H2O -> Adenine + alpha-D-Ribose 5-phosphate  (cytosol)
   Genes: 242619.13.peg.931

10. Purine-Nucleoside Phosphorylase (Adenosine) (PUNP1), EC 2.4.2.1
   Adenosine + phosphate <-> Adenine + alpha-D-Ribose 1-phosphate  (cytosol)
   Genes: 242619.13.peg.546 or 242619.13.peg.1360

11. Purine-Nucleoside Phosphorylase (Xanthosine) (PUNP7), EC 2.4.2.-, 2.4.2.1
   phosphate + xanthosine <-> alpha-D-Ribose 1-phosphate + Xanthine  (cytosol)
   Genes: 242619.13.peg.546 or 242619.13.peg.1360

12. 3, 5-Bisphosphate Nucleotidase (BPNT), EC 3.1.3.7, 3.1.3.97
   H2O + adenosine 3,5-bismonophosphate(4-) -> AMP + phosphate  (cytosol)

13. ATPcytidine 5-Phosphotransferase (CYTDK1), EC 2.7.1.213, 2.7.1.48
   ATP + Cytidine -> ADP + CMP + H+  (cytosol)
   Genes: 242619.13.peg.1719 or 242619.13.peg.1754

14. cytidine kinase (GTP) (CYTDK2), EC 2.7.1.213, 2.7.1.48
   Cytidine + GTP -> CMP + GDP + H+  (cytosol)
   Genes: 242619.13.peg.1719 or 242619.13.peg.1754

15. Cytidylate Kinase (CMP) (CYTK1), EC 2.7.4.14, 2.7.4.25
   ATP + CMP <-> ADP + CDP  (cytosol)
   Genes: 242619.13.peg.587

16. adenylate kinase (CTP) (ADK5)
   AMP + CTP <-> ADP + CDP  (cytosol)
   Genes: 242619.13.peg.773

17. Nucleoside-Diphosphate Kinase (ATP:CDP) (NDPK3), EC 2.7.4.6
   ATP + CDP <-> ADP + CTP  (cytosol)

18. ribonucleoside-triphosphate reductase (CTP) (RNTR3), EC 1.17.4.2
   CTP + Reduced thioredoxin -> dCTP + H2O + Oxidized thioredoxin  (cytosol)
   Genes: 242619.13.peg.1249

19. adenylate kinase (dCTP) (ADK8)
   AMP + dCTP <-> ADP + dCDP  (cytosol)
   Genes: 242619.13.peg.773

20. Cytidylate Kinase (dCMP) (CYTK2), EC 2.7.4.13, 2.7.4.14, 2.7.4.25
   ATP + dCMP <-> ADP + dCDP  (cytosol)
   Genes: 242619.13.peg.587

21. Nucleoside-Diphosphate Kinase (ATP:dCDP) (NDPK7), EC 2.7.4.6
   ATP + dCDP <-> ADP + dCTP  (cytosol)

22. Deoxyguanylate Kinase (dGMP:ATP) (DGK1), EC 2.7.4.12, 2.7.4.13, 2.7.4.8
   ATP + dGMP <-> ADP + dGDP  (cytosol)
   Genes: 242619.13.peg.502

23. adenylate kinase (dGTP) (ADK9)
   AMP + dGTP <-> ADP + dGDP  (cytosol)
   Genes: 242619.13.peg.773

24. Nucleoside-Diphosphate Kinase (ATP:dGDP) (NDPK5), EC 2.7.4.6
   ATP + dGDP <-> ADP + dGTP  (cytosol)

25. Deoxyuridine Kinase (ATP:Deoxyuridine) (DURIK1), EC 2.7.1.145, 2.7.1.21
   ATP + Deoxyuridine -> ADP + dUMP + H+  (cytosol)
   Genes: 242619.13.peg.908

26. Thymidylate Synthase (TMDS), EC 2.1.1.45
   dUMP + 5,10-Methylenetetrahydrofolate -> 7,8-Dihydrofolate + dTMP  (cytosol)
   Genes: 242619.13.peg.2039

27. DTMP Kinase (DTMPK), EC 2.7.4.12, 2.7.4.13, 2.7.4.9
   ATP + dTMP -> ADP + dTDP  (cytosol)

28. adenylate kinase (dTTP) (ADK10)
   AMP + dTTP <-> ADP + dTDP  (cytosol)
   Genes: 242619.13.peg.773

29. Nucleoside-Diphosphate Kinase (ATP:dTDP) (NDPK4), EC 2.7.4.6
   ATP + dTDP <-> ADP + dTTP  (cytosol)

30. ATP:dUMP Phosphotransferase (URIDK3)
   ATP + dUMP <-> ADP + dUDP  (cytosol)
   Genes: 242619.13.peg.1876

31. adenylate kinase (dUTP) (ADK11)
   AMP + dUTP <-> ADP + dUDP  (cytosol)
   Genes: 242619.13.peg.773

32. Nucleoside-Diphosphate Kinase (ATP:dUDP) (NDPK6), EC 2.7.4.6
   ATP + dUDP <-> ADP + dUTP  (cytosol)

33. Deoxyuridine Phosphorylase (DURIPP), EC 2.4.2.1, 2.4.2.2, 2.4.2.3
   Deoxyuridine + phosphate <-> 2-Deoxy-D-ribose 1-phosphate + uracil  (cytosol)
   Genes: 242619.13.peg.546 or 242619.13.peg.1360

34. IMP Dehydrogenase (IMPD), EC 1.1.1.205
   H2O + IMP + NAD+ -> H+ + NADH + Xanthosine 5-phosphate  (cytosol)
   Genes: 242619.13.peg.513

35. GMP Synthase (GMPS2), EC 6.3.5.2
   ATP + L-glutamine + H2O + Xanthosine 5-phosphate -> AMP + L-glutamate(1-) + GMP + 2 H+ + Diphosphate  (cytosol)
   Genes: 242619.13.peg.574

36. Guanylate Kinase (GMP:ATP) (GK1), EC 2.7.4.8
   ATP + GMP <-> ADP + GDP  (cytosol)
   Genes: 242619.13.peg.502

37. guanylate kinase (GMPdATP) (GK2), EC 2.7.4.8
   dATP + GMP <-> dADP + GDP  (cytosol)
   Genes: 242619.13.peg.502

38. adenylate kinase (dATP) (ADK7)
   AMP + dATP <-> ADP + dADP  (cytosol)
   Genes: 242619.13.peg.773

39. Nucleoside-Diphosphate Kinase (ATP:dADP) (NDPK8), EC 2.7.4.6
   ATP + dADP <-> ADP + dATP  (cytosol)

40. ATP:AMP Phosphotransferase Ec:2.7.4.11 (r0345)
   ATP + dAMP(2-) <-> ADP + dADP  (cytosol)
   Genes: 242619.13.peg.773

41. 5-Nucleotidase (GMP) (NTD9), EC 3.1.3.5
   GMP + H2O -> Guanosine + phosphate  (cytosol)
   Genes: 242619.13.peg.168

42. 5-Nucleotidase (XMP) (NTD10), EC 3.1.3.5
   H2O + Xanthosine 5-phosphate -> phosphate + xanthosine  (cytosol)
   Genes: 242619.13.peg.168

43. Nucleoside-Diphosphate Kinase (ATP:GDP) (NDPK1), EC 2.7.4.6
   ATP + GDP <-> ADP + GTP  (cytosol)

44. Nucleoside-Diphosphate Kinase (ATP:UDP) (NDPK2), EC 2.7.4.6
   ATP + UDP <-> ADP + UTP  (cytosol)

45. CTP Synthase (NH3) (CTPS1), EC 6.3.4.2
   ATP + Ammonium + UTP -> ADP + CTP + 2 H+ + phosphate  (cytosol)
   Genes: 242619.13.peg.514

46. UTPcytidine 5-phosphotransferase (CYTDK4)
   Cytidine + UTP -> CMP + H+ + UDP  (cytosol)
   Genes: 242619.13.peg.1719 or 242619.13.peg.1754

47. ribonucleoside-triphosphate reductase (UTP) (RNTR4), EC 1.17.4.2
   Reduced thioredoxin + UTP -> dUTP + H2O + Oxidized thioredoxin  (cytosol)
   Genes: 242619.13.peg.1249

48. Uridine triphosphate:AMP phosphotransferase (UTPATPT)
   AMP + UTP <-> ADP + UDP  (cytosol)

49. 5-Nucleotidase (dAMP) (NTD6), EC 3.1.3.5, 3.1.3.89
   dAMP(2-) + H2O -> 2-deoxyadenosine + phosphate  (cytosol)
   Genes: 242619.13.peg.168

50. 5-Nucleotidase (AMP) (NTD7), EC 3.1.3.5
   AMP + H2O -> Adenosine + phosphate  (cytosol)
   Genes: 242619.13.peg.168

51. 5-Nucleotidase (dGMP) (NTD8), EC 3.1.3.5, 3.1.3.89
   dGMP + H2O -> Deoxyguanosine + phosphate  (cytosol)
   Genes: 242619.13.peg.168

52. guanosine-3,5-bis(diphosphate) 3-diphosphatase (PPGPPDP), EC 3.1.7.2
   H2O + Guanosine 3,5-bis(diphosphate) -> GDP + Diphosphate  (cytosol)
   Genes: 242619.13.peg.1780

53. ribonucleoside-triphosphate reductase (ATP) (RNTR1), EC 1.17.4.2
   ATP + Reduced thioredoxin -> dATP + H2O + Oxidized thioredoxin  (cytosol)
   Genes: 242619.13.peg.1249

54. ribonucleoside-triphosphate reductase (GTP) (RNTR2), EC 1.17.4.2
   GTP + Reduced thioredoxin -> dGTP + H2O + Oxidized thioredoxin  (cytosol)
   Genes: 242619.13.peg.1249

55. Thymidine Kinase (ATP:Thymidine) (TMDK1), EC 2.7.1.145, 2.7.1.21
   ATP + Thymidine -> ADP + dTMP + H+  (cytosol)
   Genes: 242619.13.peg.908

56. UMP Kinase (UMPK), EC 2.7.4.14, 2.7.4.22, 2.7.4.4
   ATP + UMP <-> ADP + UDP  (cytosol)
   Genes: 242619.13.peg.1876

57. ITPcytidine 5-phosphotransferase (CYTDK3)
   Cytidine + ITP(3-) -> CMP + H+ + IDP(3-)  (cytosol)
   Genes: 242619.13.peg.587

58. Nucleoside-Diphosphate Kinase (ATP:IDP) (NDPK9), EC 2.7.4.6
   ATP + IDP(3-) <-> ADP + ITP(3-)  (cytosol)